Limosilactobacillus_ingluviei_MAG_01__testmultiplegenomes.RAST.fbamodel (TheMEMOLab/SalmonMicrobialGenomeAtlas_SMGA): Pantothenate and CoA biosynthesis
Organism: Limosilactobacillus ingluviei
7 reactions and 7 genes.
The model file names no subsystems; reactions are grouped by the subsystem or pathway that their identifiers have in BiGG, VMH, KEGG or MetaCyc, so a group may be only a fragment of its pathway.

- CTP + L-Cysteine + 4-phosphopantothenate → PPi + CMP + 2 H+ + (R)-4'-Phosphopantothenoyl-L-cysteine in the cytosol_0. 4 Phosphopantothenate L cysteine ligase (EC 6.3.2.5), encoded by Limosilactobacillus_ingluviei_MAG_01__testmultiplegenomes.RAST.CDS.792.
- H+ + (R)-4'-Phosphopantothenoyl-L-cysteine → CO2 + Phosphopantetheine in the cytosol_0. N-[(R)-4'-Phosphopantothenoyl]-L-cysteine carboxy-lyase (EC 4.1.1.36), encoded by Limosilactobacillus_ingluviei_MAG_01__testmultiplegenomes.RAST.CDS.792.
- ATP + Phosphopantetheine → PPi + Dephospho-CoA in the cytosol_0. ATP:pantetheine-4'-phosphate adenylyltransferase (EC 2.7.7.3), encoded by Limosilactobacillus_ingluviei_MAG_01__testmultiplegenomes.RAST.CDS.918.
- ATP + Dephospho-CoA → ADP + CoA + H+ in the cytosol_0. ATP:dephospho-CoA 3'-phosphotransferase (EC 2.7.1.24), encoded by Limosilactobacillus_ingluviei_MAG_01__testmultiplegenomes.RAST.CDS.668.
- ATP + L-Cysteine + 4-phosphopantothenate → PPi + AMP + 2 H+ + (R)-4'-Phosphopantothenoyl-L-cysteine in the cytosol_0. 4 Phosphopantothenate L cysteine ligase (EC 6.3.2.5, 6.3.2.51), encoded by Limosilactobacillus_ingluviei_MAG_01__testmultiplegenomes.RAST.CDS.792.
- CoA + apo-ACP ⇌ Adenosine 3-5-bisphosphate + ACP in the cytosol_0. CoA:apo-[acyl-carrier-protein] pantetheinephosphotransferase (EC 2.7.8.-, 2.7.8.7), encoded by Limosilactobacillus_ingluviei_MAG_01__testmultiplegenomes.RAST.CDS.79.
- NADP + Pantoate ⇌ NADPH + H+ + 2-Dehydropantoate in the cytosol_0. Pantoate NADP plus 2 oxidoreductase (EC 1.1.1.169), encoded by Limosilactobacillus_ingluviei_MAG_01__testmultiplegenomes.RAST.CDS.964 or Limosilactobacillus_ingluviei_MAG_01__testmultiplegenomes.RAST.CDS.1065 or Limosilactobacillus_ingluviei_MAG_01__testmultiplegenomes.RAST.CDS.1068.

Genes: Limosilactobacillus_ingluviei_MAG_01__testmultiplegenomes.RAST.CDS.792, Limosilactobacillus_ingluviei_MAG_01__testmultiplegenomes.RAST.CDS.668, Limosilactobacillus_ingluviei_MAG_01__testmultiplegenomes.RAST.CDS.918, Limosilactobacillus_ingluviei_MAG_01__testmultiplegenomes.RAST.CDS.79, Limosilactobacillus_ingluviei_MAG_01__testmultiplegenomes.RAST.CDS.964, Limosilactobacillus_ingluviei_MAG_01__testmultiplegenomes.RAST.CDS.1065, Limosilactobacillus_ingluviei_MAG_01__testmultiplegenomes.RAST.CDS.1068